One subsystem of Lactobacillus paralimentarius DSM 13961 = JCM 10707 (Tjmoutinho/Lactobacillus), a genome-scale metabolic model of Companilactobacillus paralimentarius: 13 reactions and 21 genes.
The model file names no subsystems; reactions are grouped by the subsystem or pathway that their identifiers have in BiGG, VMH, KEGG or MetaCyc, so a group may be only a fragment of its pathway.

1. ATP:D-ribulose 5-phosphotransferase, EC 2.7.1.16, 2.7.1.47
   ATP + D-Ribulose ⇌ ADP + H+ + D-Ribulose5-phosphate  (cytosol)
   Genes: 1423765_._3_._peg_._1552

2. D-xylose aldose-ketose-isomerase, EC 5.3.1.5
   Xylose ⇌ D-Lyxulose  (cytosol)
   Genes: 1423765_._3_._peg_._1884 or 1423765_._3_._peg_._1907

3. ATP:D-xylulose 5-phosphotransferase, EC 2.7.1.17
   ATP + D-Lyxulose ⇌ ADP + H+ + D-Xylulose5-phosphate  (cytosol)
   Genes: 1423765_._3_._peg_._1882 or 1423765_._3_._peg_._1883

4. L-ribulose-5-phosphate 4-epimerase, EC 5.1.3.4
   L-ribulose-5-phosphate ⇌ D-Xylulose5-phosphate  (cytosol)
   Genes: 1423765_._3_._peg_._1121 or 1423765_._3_._peg_._1553

5. UTP:alpha-D-glucose-1-phosphate uridylyltransferase, EC 2.7.7.9
   UTP + Glucose-1-phosphate ⇌ PPi + UDP-glucose  (cytosol)
   Genes: 1423765_._3_._peg_._1840

6. rxn05122, EC 3.2.1.67
   H2O + Digalacturonate ⇌ 2 D-Galacturonate  (cytosol)
   Genes: 1423765_._3_._peg_._40

7. 2-Dehydro-3-deoxy-D-gluconate:NAD+ 5-oxidoreductase, EC 1.1.1.125, 1.1.1.127
   NAD + 2-keto-3-deoxygluconate ⇌ NADH + H+ + 2,5-Diketo-3-deoxy-D-gluconate  (cytosol)
   Genes: 1423765_._3_._peg_._1082 or 1423765_._3_._peg_._1082

8. beta-D-Glucuronoside glucuronosohydrolase, EC 3.2.1.31
   H2O + Glucuronide ⇌ Alcohol + Glucuronate  (cytosol)
   Genes: 1423765_._3_._peg_._1627

9. L-Arabitol:NADP+ 1-oxidoreductase, EC 1.1.1.21
   NADP + L-Lyxitol ⇌ NADPH + H+ + L-Arabinose  (cytosol)
   Genes: 1423765_._3_._peg_._2279 or 1423765_._3_._peg_._2506 or 1423765_._3_._peg_._2867 or 1423765_._3_._peg_._891

10. L-Arabinose aldose-ketose-isomerase, EC 5.3.1.4
   L-Arabinose ⇌ L-Ribulose  (cytosol)
   Genes: 1423765_._3_._peg_._1554 or 1423765_._3_._peg_._981

11. ATP:L-ribulose 5-phosphotransferase, EC 2.7.1.16
   ATP + L-Ribulose ⇌ ADP + H+ + L-ribulose-5-phosphate  (cytosol)
   Genes: 1423765_._3_._peg_._1552

12. L-ribulose-5-phosphate 3-epimerase, EC 5.-.-.-, 5.1.3.1, 5.1.3.22
   L-ribulose-5-phosphate ⇌ L-Xylulose 5-phosphate  (cytosol)
   Genes: 1423765_._3_._peg_._34

13. L-xylulose 1-phosphate glycolaldehyde-lyase (glycerone-phosphate-forming), EC 4.1.2.19
   L-Xylulose 1-phosphate ⇌ Glycerone-phosphate + Glycolaldehyde  (cytosol)
   Genes: 1423765_._3_._peg_._2191 or 1423765_._3_._peg_._2192 or 1423765_._3_._peg_._2193

Genes: 1423765_._3_._peg_._1882, 1423765_._3_._peg_._1883, 1423765_._3_._peg_._1121, 1423765_._3_._peg_._1553, 1423765_._3_._peg_._1552, 1423765_._3_._peg_._1554, 1423765_._3_._peg_._981, 1423765_._3_._peg_._1884, 1423765_._3_._peg_._1907, 1423765_._3_._peg_._1840, 1423765_._3_._peg_._40, 1423765_._3_._peg_._1082, 1423765_._3_._peg_._1627, 1423765_._3_._peg_._34, 1423765_._3_._peg_._2279, 1423765_._3_._peg_._2506, 1423765_._3_._peg_._2867, 1423765_._3_._peg_._891, 1423765_._3_._peg_._2191, 1423765_._3_._peg_._2192, 1423765_._3_._peg_._2193

Subsystem: Pentose and glucuronate interconversions